Organism: Rattus norvegicus
Category: Metabolic

Reactions and transport
1. NADH + Dihydroxyacetone phosphate + Hydrogen Ion => NAD + Glycerol 3-phosphate; enzyme: Glycerol-3-phosphate dehydrogenase [NAD(+)], cytoplasmic (Gpd1l)
2. Eicosanoyl-CoA + Glycerol 3-phosphate => Coenzyme A + LPA(20:0/0:0); enzyme: Glycerol-3-phosphate acyltransferase 2, mitochondrial (Gpat2)
3. Transport: LPA(20:0/0:0) [Mitochondrial Outer Membrane] => LPA(20:0/0:0) [Endoplasmic Reticulum Membrane]
4. LPA(20:0/0:0) + Tridecanoyl-CoA => Coenzyme A + PA(20:0/13:0); enzyme: 1-acylglycerol-3-phosphate O-acyltransferase 1
5. Water + PA(20:0/13:0) => Phosphate + DG(20:0/13:0/0:0); enzyme: Lipin 2
6. Anteisopentadecanoyl-CoA + DG(20:0/13:0/0:0) => Coenzyme A + TG(20:0/13:0/a-15:0); enzyme: Diacylglycerol O-acyltransferase (Dgat1)

Linked pathways
Glycolysis via Dihydroxyacetone phosphate

Proteins
Glycerol-3-phosphate dehydrogenase [NAD(+)] (Gpd1l, D3ZAP9); Glycerol-3-phosphate acyltransferase 2, mitochondrial (Gpat2, D3ZI76); 1-acylglycerol-3-phosphate O-acyltransferase 1; Lipin 2; Diacylglycerol O-acyltransferase 1 (Dgat1, Q9ERM3)

Metabolites
Anteisopentadecanoyl-CoA; Coenzyme A; DG(20:0/13:0/0:0); Dihydroxyacetone phosphate; Eicosanoyl-CoA; Glycerol 3-phosphate; Hydrogen Ion; LPA(20:0/0:0); NAD; NADH; PA(20:0/13:0); Phosphate; TG(20:0/13:0/a-15:0); Tridecanoyl-CoA; Water

Description
A triglyceride (TG, triacylglycerol, TAG, or triacylglyceride) is an ester derived from glycerol and three fatty acids. Triglycerides are the main constituents of body fat in humans and other animals, as well as vegetable fat. They are also present in the blood to enable the bidirectional transference of adipose fat and blood glucose from the liver, and are a major component of human skin oils (Wikipedia). De novo biosynthesis of triglycerides is also known as the phosphatidic acid pathway, and it is mainly associated with the liver and adipose tissue. All membrane-localized enzymes are coloured dark green in the image. First, dihydroxyacetone phosphate (or glycerone phosphate) from glycolysis is used by the cytosolic enzyme glycerol-3-phosphate dehydrogenase [NAD(+)] to synthesize sn-glycerol 3-phosphate. Second, the mitochondrial outer membrane enzyme glycerol-3-phosphate acyltransferase esterifies an acyl-group to the sn-1 position of sn-glycerol 3-phosphate to form 1-acyl-sn-glycerol 3-phosphate (lysophosphatidic acid or LPA). The next three steps are localized to the endoplasmic reticulum membrane. The enzyme 1-acyl-sn-glycerol-3-phosphate acyltransferase converts LPA into phosphatidic acid (1,2-diacyl-sn-glycerol 3-phosphate) by esterifying an acyl-group to the sn-2 position of the glycerol backbone. Next, magnesium-dependent phosphatidate phosphatase catalyzes the conversion of phosphatidic acid into diacylglycerol. Last, the enzyme diacylglycerol O-acyltransferase synthesizes triacylglycerol from diacylglycerol and a fatty acyl-CoA.

Pathway: De Novo Triacylglycerol Biosynthesis TG(20:0/13:0/a-15:0) (SMP0105397, PW106438)